Cardiolipin Biosynthesis CL(20:4(5Z,8Z,11Z,14Z)/18:0/20:2(11Z,14Z)/20:2(11Z,14Z)) (SMP0694791)

Organism: Rattus norvegicus
Category: Metabolite Pathway / Metabolic
Propagated by homology from SMP0238636

Summary
Cardiolipin (CL) is an important component of the inner mitochondrial membrane where it constitutes about 20% of the total lipid composition. It is essential for the optimal function of numerous enzymes that are involved in mitochondrial energy metabolism (Wikipedia). Cardiolipin biosynthesis occurs mainly in the mitochondria, but there also exists an alternative synthesis route for CDP-diacylglycerol that takes place in the endoplasmic reticulum. This second route may supplement this pathway. All membrane-localized enzymes are coloured dark green in the image. First, dihydroxyacetone phosphate (or glycerone phosphate) from glycolysis is used by the cytosolic enzyme glycerol-3-phosphate dehydrogenase [NAD(+)] to synthesize sn-glycerol 3-phosphate. Second, the mitochondrial outer membrane enzyme glycerol-3-phosphate acyltransferase esterifies an acyl-group to the sn-1 position of sn-glycerol 3-phosphate to form 1-acyl-sn-glycerol 3-phosphate (lysophosphatidic acid or LPA). Third, the enzyme 1-acyl-sn-glycerol-3-phosphate acyltransferase converts LPA into phosphatidic acid (PA or 1,2-diacyl-sn-glycerol 3-phosphate) by esterifying an acyl-group to the sn-2 position of the glycerol backbone. PA is then transferred to the inner mitochondrial membrane to continue cardiolipin synthesis. Fourth, magnesium-dependent phosphatidate cytidylyltransferase catalyzes the conversion of PA into CDP-diacylglycerol. Fifth, CDP-diacylglycerol--glycerol-3-phosphate 3-phosphatidyltransferase synthesizes phosphatidylglycerophosphate (PGP). Sixth, phosphatidylglycerophosphatase and protein-tyrosine phosphatase dephosphorylates PGP to form phosphatidylglycerol (PG). Last, cardiolipin synthase catalyzes the synthesis of cardiolipin by transferring a phosphatidyl group from a second CDP-diacylglycerol to PG. It requires a divalent metal cation cofactor.

References
PMID 15057822, PMID 22673903, PMID 15489334, PMID 15632090